Cardiolipin Biosynthesis CL(10:0/i-15:0/19:0/i-21:0) (SMP0181469, PW183161)

Organism: Homo sapiens
Category: Metabolite Pathway / Metabolic

Description:
Cardiolipin (CL) is an important component of the inner mitochondrial membrane where it constitutes about 20% of the total lipid composition. It is essential for the optimal function of numerous enzymes that are involved in mitochondrial energy metabolism (Wikipedia). Cardiolipin biosynthesis occurs mainly in the mitochondria, but there also exists an alternative synthesis route for CDP-diacylglycerol that takes place in the endoplasmic reticulum. This second route may supplement this pathway. All membrane-localized enzymes are coloured dark green in the image. First, dihydroxyacetone phosphate (or glycerone phosphate) from glycolysis is used by the cytosolic enzyme glycerol-3-phosphate dehydrogenase [NAD(+)] to synthesize sn-glycerol 3-phosphate. Second, the mitochondrial outer membrane enzyme glycerol-3-phosphate acyltransferase esterifies an acyl-group to the sn-1 position of sn-glycerol 3-phosphate to form 1-acyl-sn-glycerol 3-phosphate (lysophosphatidic acid or LPA). Third, the enzyme 1-acyl-sn-glycerol-3-phosphate acyltransferase converts LPA into phosphatidic acid (PA or 1,2-diacyl-sn-glycerol 3-phosphate) by esterifying an acyl-group to the sn-2 position of the glycerol backbone. PA is then transferred to the inner mitochondrial membrane to continue cardiolipin synthesis. Fourth, magnesium-dependent phosphatidate cytidylyltransferase catalyzes the conversion of PA into CDP-diacylglycerol. Fifth, CDP-diacylglycerol--glycerol-3-phosphate 3-phosphatidyltransferase synthesizes phosphatidylglycerophosphate (PGP). Sixth, phosphatidylglycerophosphatase and protein-tyrosine phosphatase dephosphorylates PGP to form phosphatidylglycerol (PG). Last, cardiolipin synthase catalyzes the synthesis of cardiolipin by transferring a phosphatidyl group from a second CDP-diacylglycerol to PG. It requires a divalent metal cation cofactor.

Reactions among these elements:
1. Dihydroxyacetone phosphate + NADH => Glycerol 3-phosphate + NAD; catalysed by Glycerol-3-phosphate dehydrogenase [NAD(+)], cytoplasmic (GPD1)
2. Decanoyl-CoA + Glycerol 3-phosphate => Coenzyme A + LysoPA(10:0/0:0); catalysed by Glycerol-3-phosphate acyltransferase (GPAM), glycerol-3-phosphate acyltransferase
3. LysoPA(10:0/0:0) + Isopentadecanoyl-CoA => Coenzyme A + PA(10:0/i-15:0); catalysed by 1-Acyl-sn-glycerol-3-phosphate acyltransferase epsilon

Proteins:
Glycerol-3-phosphate dehydrogenase [NAD(+)], cytoplasmic (GPD1, P21695); 1-Acyl-sn-glycerol-3-phosphate acyltransferase epsilon (AGPAT5, Q9NUQ2); Phosphatidate cytidylyltransferase 2 (CDS2, O95674); CDP-diacylglycerol--glycerol-3-phosphate 3-phosphatidyltransferase, mitochondrial (PGS1, Q32NB8); Phosphatidylglycerophosphatase and protein-tyrosine phosphatase 1 (PTPMT1, Q8WUK0); Glycerol-3-phosphate acyltransferase

Genes in the diagram:
GPAM

Metabolites:
Coenzyme A; Cytidine monophosphate; Cytidine triphosphate; Decanoyl-CoA; Dihydroxyacetone phosphate; Glycerol 3-phosphate; Hydrogen Ion; Isopentadecanoyl-CoA; LysoPA(10:0/0:0); NAD; NADH; PA(10:0/i-15:0); PG(16:0/16:0); Phosphate; Pyrophosphate; Water

References:
PMID 16678169, PMID 21173190, PMID 22409430, PMID 18238778, PMID 24549054, PMID 7772607, PMID 14702039, PMID 17974005